A KEGG organism pathway
Organism: Burkholderia pseudomallei 668 (Prokaryotes > Bacteria > Betaproteobacteria > Burkholderia)
Genes are placed on KEGG's reference pathway by orthology. The organism may not use every step.

[Reactions]
- Cholesterol => Cholest-4-en-3-one. Cholesterol + Oxygen <=> Cholest-4-en-3-one + Hydrogen peroxide (R01459, EC 1.1.3.6). Catalysed by cholesterol oxidase: BURPS668_A3202.
- Androsta-1,4-diene-3,17-dione => 9alpha-Hydroxyandrosta-1,4-diene-3,17-dione. Androsta-1,4-diene-3,17-dione + 2 Reduced ferredoxin + 2 H+ + Oxygen <=> 9alpha-Hydroxyandrosta-1,4-diene-3,17-dione + 2 Oxidized ferredoxin + H2O (R09860, EC 1.14.15.30). Catalysed by 3-ketosteroid 9alpha-monooxygenase subunit A: BURPS668_A1464.

Name of this pathway: Steroid degradation - Burkholderia pseudomallei 668
KEGG pathway bpd00984
Class: Metabolism > Xenobiotics biodegradation and metabolism
